One subsystem of Path2Models BMID000000141213, a genome-scale metabolic model of Mycoplasma pneumoniae 309: 10 reactions and 11 genes.
The model assigns no subsystems; reactions are grouped by the KEGG pathway of their KEGG reaction, so a group may be only a fragment of its pathway. Arrows are two-way because the pipeline did not curate directions.

1. L-Glutamine amidohydrolase, EC 1.4.1.13, 1.4.7.1, 3.5.1.2, 3.5.1.38, 4.3.3.6, 6.3.5.4, 6.3.5.5
   H2O + L-glutamine zwitterion <=> NH4(+) + L-glutamate  (intracellular)

2. ATP:carbamate phosphotransferase, EC 2.7.2.2
   2 H(+) + carbamoyl phosphate(2-) + ADP <=> CO(2) + NH4(+) + ATP  (intracellular)
   Genes: MPNA3070 or MetaCyc_GJU8_329_MONOMER

3. Carbon-dioxide:ammonia ligase (ADP-forming,carbamate-phosphorylating), EC 6.3.4.16
   3 H(+) + carbamoyl phosphate(2-) + 2 ADP + phosphate <=> CO(2) + NH4(+) + H2O + 2 ATP  (intracellular)
   Genes: MPNA3070

4. L-Arginine iminohydrolase, EC 3.5.3.15, 3.5.3.6
   H2O + L-argininium(1+) <=> NH4(+) + L-citrulline zwitterion  (intracellular)
   Genes: MPNA3050 or MPNA5600 or MetaCyc_GJU8_326_MONOMER or MetaCyc_GJU8_327_MONOMER or MetaCyc_GJU8_613_MONOMER

5. Carbamoyl-phosphate:L-ornithine carbamoyltransferase, EC 2.1.3.3
   H(+) + L-citrulline zwitterion + phosphate <=> L-ornithinium(1+) + carbamoyl phosphate(2-)  (intracellular)
   Genes: MPNA3060 or MetaCyc_GJU8_328_MONOMER

6. L-Arginine,NADPH:oxygen oxidoreductase (nitric-oxide-forming), EC 1.14.13.165, 1.14.13.39
   4 H2O + 2 L-citrulline zwitterion + 2 nitric oxide + 3 NADP(+) <=> H(+) + 4 dioxygen + 3 NADPH + 2 L-argininium(1+)  (intracellular)
   Genes: MPNA3050 or MPNA5600

7. 2-(Nomega-L-arginino)succinate arginine-lyase (fumarate-forming), EC 4.3.2.1
   L-argininium(1+) + fumarate(2-) <=> (N(omega)-L-arginino)succinate(1-)  (intracellular)

8. L-Citrulline:L-aspartate ligase (AMP-forming), EC 6.3.4.5
   H(+) + diphosphate(3-) + AMP + (N(omega)-L-arginino)succinate(1-) <=> L-citrulline zwitterion + ATP + L-aspartate(1-)  (intracellular)

9. 4-Guanidinobutanamide amidohydrolase, EC 3.5.1.4
   H2O + 4-guanidiniumylbutanamide(1+) <=> 4-guanidinobutanoic acid zwitterion + NH4(+)  (intracellular)
   Genes: MetaCyc_GJU8_308_MONOMER

10. R00135, EC 3.4.11.5
   H2O + a peptide <=> L-proline + a peptide  (intracellular)
   Genes: MPNA0220

Subsystem: Arginine and proline metabolism